One subsystem of OptFlux repository model iLB1027_lipid, a genome-scale metabolic model of an organism that the file does not name: 2 reactions and 6 genes.
The model file names no subsystems; reactions are grouped by the subsystem or pathway that their identifiers have in BiGG, VMH, KEGG or MetaCyc, so a group may be only a fragment of its pathway.

reaction | equation | compartment | EC | gene rule | PMID
1-acylglycerol acylhydrolase (18:0) | 1-acylglycerol (18:0) + H2O -> H+ + Glycerol + Octadecanoate (C18:0) | cytoplasm | - | ((((G_300209 or G_300343) or G_302037) or G_302917) or G_309400) or G_303719 | -
1-acylglycerol acylhydrolase (16:0) | 1-acylglycerol (16:0) + H2O -> Hexadecanoate (C16:0) + H+ + Glycerol | cytoplasm | - | ((((G_300209 or G_300343) or G_302037) or G_302917) or G_309400) or G_303719 | -

Subsystem: Glycerolipid metabolism